model_Saccha_Acetone_iML1515 (anicetdji/metabolic-modelling): Glycerophospholipid metabolism (part 2 of 2)
Organism: Escherichia coli str. K-12 substr. MG1655
248 reactions and 26 genes.
The model file names no subsystems; reactions are grouped by the subsystem or pathway that their identifiers have in BiGG, VMH, KEGG or MetaCyc, so a group may be only a fragment of its pathway.

126. Apolipoprotein N-acyltransferase (phosphatidylethanolamine, periplasm) (ALPATE160pp)
   Applipoprotein + Phosphatidylethanolamine (dihexadecanoyl, n-C16:0) → 2-Acyl-sn-glycero-3-phosphoethanolamine (n-C16:0) + Lipoprotein  (periplasm)
   Genes: lpp and lnt

127. Aldose reductase (acetol) (ALR4x)
   Acetol cytosol + H+ + NADH → (R)-Propane-1,2-diol + NAD+  (cytosol)
   Genes: gldA

128. Glycerophosphodiester phosphodiesterase (Glycerophosphocholine) (GPDDA1), EC 3.1.4.2, 3.1.4.46
   Sn-Glycero-3-phosphocholine + H2O → Choline + Glycerol 3-phosphate + H+  (cytosol)
   Genes: ugpQ

129. Glycerophosphodiester phosphodiesterase (Glycerophosphocholine) (GPDDA1pp), EC 3.1.4.2, 3.1.4.46
   Sn-Glycero-3-phosphocholine + H2O → Choline + Glycerol 3-phosphate + H+  (periplasm)
   Genes: glpQ

130. Glycerophosphodiester phosphodiesterase (Glycerophosphoserine) (GPDDA3), EC 3.1.4.46
   Glycerophosphoserine + H2O → Glycerol 3-phosphate + H+ + L-Serine  (cytosol)
   Genes: ugpQ

131. Glycerophosphodiester phosphodiesterase (Glycerophosphoserine) (GPDDA3pp), EC 3.1.4.46
   Glycerophosphoserine + H2O → Glycerol 3-phosphate + H+ + L-Serine  (periplasm)
   Genes: glpQ

132. Glycerophosphodiester phosphodiesterase (Glycerophosphoinositol) (GPDDA5), EC 3.1.4.44
   Sn-Glycero-3-phospho-1-inositol + H2O → Glycerol 3-phosphate + H+ + Myo-Inositol  (cytosol)
   Genes: ugpQ

133. Glycerophosphodiester phosphodiesterase (Glycerophosphoinositol) (GPDDA5pp), EC 3.1.4.44
   Sn-Glycero-3-phospho-1-inositol + H2O → Glycerol 3-phosphate + H+ + Myo-Inositol  (periplasm)
   Genes: glpQ

134. Lysophospholipase L2 (2-acylglycerophosphotidate, n-C12:0) (LPLIPAL2A120), EC 3.1.1.5
   2-dodecanoyl-sn-glycerol 3-phosphate + H2O → Dodecanoate (n-C12:0) + Glycerol 3-phosphate + 2 H+  (cytosol)
   Genes: pldB

135. Lysophospholipase L2 (2-acylglycerophosphotidate, n-C14:0) (LPLIPAL2A140), EC 3.1.1.5
   2-tetradecanoyl-sn-glycerol 3-phosphate + H2O → Glycerol 3-phosphate + 2 H+ + Tetradecanoate (n-C14:0)  (cytosol)
   Genes: pldB

136. Lysophospholipase L2 (2-acylglycerophosphotidate, n-C14:1) (LPLIPAL2A141), EC 3.1.1.5
   2-tetradec-7-enoyl-sn-glycerol 3-phosphate + H2O → Glycerol 3-phosphate + 2 H+ + Tetradecenoate (n-C14:1)  (cytosol)
   Genes: pldB

137. Lysophospholipase L2 (2-acylglycerophosphotidate, n-C16:0) (LPLIPAL2A160), EC 3.1.1.5
   2-hexadecanoyl-sn-glycerol 3-phosphate + H2O → Glycerol 3-phosphate + 2 H+ + Hexadecanoate (n-C16:0)  (cytosol)
   Genes: pldB

138. Lysophospholipase L2 (2-acylglycerophosphotidate, n-C16:1) (LPLIPAL2A161)
   2-hexadec-9-enoyl-sn-glycerol 3-phosphate + H2O → Glycerol 3-phosphate + 2 H+ + Hexadecenoate (n-C16:1)  (cytosol)
   Genes: pldB

139. Lysophospholipase L2 (2-acylglycerophosphotidate, n-C18:0) (LPLIPAL2A180), EC 3.1.1.5
   2-octadecanoyl-sn-glycerol 3-phosphate + H2O → Glycerol 3-phosphate + 2 H+ + Octadecanoate (n-C18:0)  (cytosol)
   Genes: pldB

140. Lysophospholipase L2 (2-acylglycerophosphotidate, n-C18:1) (LPLIPAL2A181)
   2-octadec-11-enoyl-sn-glycerol 3-phosphate + H2O → Glycerol 3-phosphate + 2 H+ + Octadecenoate (n-C18:1)  (cytosol)
   Genes: pldB

141. Lysophospholipase L2 (2-acylglycerophosphoethanolamine, n-C12:0) (LPLIPAL2E120)
   2-Acyl-sn-glycero-3-phosphoethanolamine (n-C12:0) + H2O → Dodecanoate (n-C12:0) + Sn-Glycero-3-phosphoethanolamine + H+  (cytosol)
   Genes: pldB

142. Lysophospholipase L2 (2-acylglycerophosphoethanolamine, n-C14:0) (LPLIPAL2E140)
   2-Acyl-sn-glycero-3-phosphoethanolamine (n-C14:0) + H2O → Sn-Glycero-3-phosphoethanolamine + H+ + Tetradecanoate (n-C14:0)  (cytosol)
   Genes: pldB

143. Lysophospholipase L2 (2-acylglycerophosphoethanolamine, n-C14:1) (LPLIPAL2E141)
   2-Acyl-sn-glycero-3-phosphoethanolamine (n-C14:1) + H2O → Sn-Glycero-3-phosphoethanolamine + H+ + Tetradecenoate (n-C14:1)  (cytosol)
   Genes: pldB

144. Lysophospholipase L2 (2-acylglycerophosphoethanolamine, n-C16:0) (LPLIPAL2E160), EC 3.1.1.5
   2-Acyl-sn-glycero-3-phosphoethanolamine (n-C16:0) + H2O → Sn-Glycero-3-phosphoethanolamine + H+ + Hexadecanoate (n-C16:0)  (cytosol)
   Genes: pldB

145. Lysophospholipase L2 (2-acylglycerophosphoethanolamine, n-C16:1) (LPLIPAL2E161)
   2-Acyl-sn-glycero-3-phosphoethanolamine (n-C16:1) + H2O → Sn-Glycero-3-phosphoethanolamine + H+ + Hexadecenoate (n-C16:1)  (cytosol)
   Genes: pldB

146. Lysophospholipase L2 (2-acylglycerophosphoethanolamine, n-C18:0) (LPLIPAL2E180), EC 3.1.1.5
   2-Acyl-sn-glycero-3-phosphoethanolamine (n-C18:0) + H2O → Sn-Glycero-3-phosphoethanolamine + H+ + Octadecanoate (n-C18:0)  (cytosol)
   Genes: pldB

147. Lysophospholipase L2 (2-acylglycerophosphoethanolamine, n-C18:1) (LPLIPAL2E181)
   2-Acyl-sn-glycero-3-phosphoethanolamine (n-C18:1) + H2O → Sn-Glycero-3-phosphoethanolamine + H+ + Octadecenoate (n-C18:1)  (cytosol)
   Genes: pldB

148. Lysophospholipase L2 (2-acylglycerophosphoglycerol, n-C12:0) (LPLIPAL2G120)
   2-Acyl-sn-glycero-3-phosphoglycerol (n-C12:0) + H2O → Dodecanoate (n-C12:0) + Glycerophosphoglycerol + H+  (cytosol)
   Genes: pldB

149. Lysophospholipase L2 (2-acylglycerophosphoglycerol, n-C14:0) (LPLIPAL2G140)
   2-Acyl-sn-glycero-3-phosphoglycerol (n-C14:0) + H2O → Glycerophosphoglycerol + H+ + Tetradecanoate (n-C14:0)  (cytosol)
   Genes: pldB

150. Lysophospholipase L2 (2-acylglycerophosphoglycerol, n-C14:1) (LPLIPAL2G141)
   2-Acyl-sn-glycero-3-phosphoglycerol (n-C14:1) + H2O → Glycerophosphoglycerol + H+ + Tetradecenoate (n-C14:1)  (cytosol)
   Genes: pldB

151. Lysophospholipase L2 (2-acylglycerophosphoglycerol, n-C16:0) (LPLIPAL2G160)
   2-Acyl-sn-glycero-3-phosphoglycerol (n-C16:0) + H2O → Glycerophosphoglycerol + H+ + Hexadecanoate (n-C16:0)  (cytosol)
   Genes: pldB

152. Lysophospholipase L2 (2-acylglycerophosphoglycerol, n-C16:1) (LPLIPAL2G161)
   2-Acyl-sn-glycero-3-phosphoglycerol (n-C16:1) + H2O → Glycerophosphoglycerol + H+ + Hexadecenoate (n-C16:1)  (cytosol)
   Genes: pldB

153. Lysophospholipase L2 (2-acylglycerophosphoglycerol, n-C18:0) (LPLIPAL2G180)
   2-Acyl-sn-glycero-3-phosphoglycerol (n-C18:0) + H2O → Glycerophosphoglycerol + H+ + Octadecanoate (n-C18:0)  (cytosol)
   Genes: pldB

154. Lysophospholipase L2 (2-acylglycerophosphoglycerol, n-C18:1) (LPLIPAL2G181)
   2-Acyl-sn-glycero-3-phosphoglycerol (n-C18:1) + H2O → Glycerophosphoglycerol + H+ + Octadecenoate (n-C18:1)  (cytosol)
   Genes: pldB

155. Phosphatidylglycerol phosphate phosphatase (periplasm, n-C14:0) (PGPP120pp), EC 3.1.3.27
   H2O + Phosphatidylglycerophosphate (didodecanoyl, n-C12:0) → Phosphatidylglycerol (didodecanoyl, n-C12:0) + Phosphate  (periplasm)
   Genes: pgpA or pgpB

156. Cardiolipin synthase (periplasmic, n-C12:0) (CLPNS120pp)
   2 Phosphatidylglycerol (didodecanoyl, n-C12:0) ⇌ Cardiolipin (tetradodecanoyl, n-C12:0) + Glycerol  (periplasm)
   Genes: clsB or clsA

157. Cardiolipin hydrolase (periplasm, n-C12:0) (CLPNH120pp)
   Cardiolipin (tetradodecanoyl, n-C12:0) + H2O → H+ + 1,2-didodecanoyl-sn-glycerol 3-phosphate + Phosphatidylglycerol (didodecanoyl, n-C12:0)  (periplasm)

158. Phosphatidate phosphatase (periplasmic, n-C12:0) (PAPA120pp)
   H2O + 1,2-didodecanoyl-sn-glycerol 3-phosphate → 1,2-Diacyl-sn-glycerol (didodecanoyl, n-C12:0) + Phosphate  (periplasm)
   Genes: pgpB

159. Phospholipase A1 (phosphatidate, n-C12:0) (periplasm) (PLIPA1A120pp), EC 3.1.1.32
   H2O + 1,2-didodecanoyl-sn-glycerol 3-phosphate → 2-dodecanoyl-sn-glycerol 3-phosphate + Dodecanoate (n-C12:0)  (periplasm)
   Genes: pldA

160. Phospholipase A2 (phosphatidate, n-C12:0) (periplasm) (PLIPA2A120pp), EC 3.1.1.4
   H2O + 1,2-didodecanoyl-sn-glycerol 3-phosphate → 1-dodecanoyl-sn-glycerol 3-phosphate + Dodecanoate (n-C12:0) + H+  (periplasm)
   Genes: pldA

161. Lysophospholipase L1 (2-acylglycerophosphotidate, n-C12:0) (periplasm) (LPLIPAL1A120pp), EC 3.1.1.5
   1-dodecanoyl-sn-glycerol 3-phosphate + H2O → Dodecanoate (n-C12:0) + Glycerol 3-phosphate + H+  (periplasm)
   Genes: tesA

162. Phospholipase A1 (phosphatidylglycerol, n-C12:0) (periplasm) (PLIPA1G120pp)
   H2O + Phosphatidylglycerol (didodecanoyl, n-C12:0) → 2-Acyl-sn-glycero-3-phosphoglycerol (n-C12:0) + Dodecanoate (n-C12:0) + H+  (periplasm)
   Genes: pldA

163. Phospholipase A2 (phosphatidylglycerol, n-C12:0) (periplasm) (PLIPA2G120pp)
   H2O + Phosphatidylglycerol (didodecanoyl, n-C12:0) → 1-Acyl-sn-glycero-3-phosphoglycerol (n-C12:0) + Dodecanoate (n-C12:0) + H+  (periplasm)
   Genes: pldA

164. Lysophospholipase L1 (2-acylglycerophosphoglycerol, n-C12:0) (periplasm) (LPLIPAL1G120pp)
   1-Acyl-sn-glycero-3-phosphoglycerol (n-C12:0) + H2O → Dodecanoate (n-C12:0) + Glycerophosphoglycerol + H+  (periplasm)
   Genes: tesA

165. Glycerophosphodiester phosphodiesterase (Glycerophosphoglycerol) (GPDDA4pp), EC 3.1.4.46
   Glycerophosphoglycerol + H2O → Glycerol 3-phosphate + Glycerol + H+  (periplasm)
   Genes: glpQ

166. Cardiolipin synthase (periplasmic, n-C14:0) (CLPNS140pp)
   2 Phosphatidylglycerol (ditetradecanoyl, n-C14:0) ⇌ Cardiolipin (tetratetradecanoyl, n-C14:0) + Glycerol  (periplasm)
   Genes: clsA or clsB

167. Cardiolipin hydrolase (periplasm, n-C14:0) (CLPNH140pp)
   Cardiolipin (tetratetradecanoyl, n-C14:0) + H2O → H+ + 1,2-ditetradecanoyl-sn-glycerol 3-phosphate + Phosphatidylglycerol (ditetradecanoyl, n-C14:0)  (periplasm)

168. Phosphatidate phosphatase (periplasmic, n-C14:0) (PAPA140pp)
   H2O + 1,2-ditetradecanoyl-sn-glycerol 3-phosphate → 1,2-Diacyl-sn-glycerol (ditetradecanoyl, n-C14:0) + Phosphate  (periplasm)
   Genes: pgpB

169. Phospholipase A1 (phosphatidate, n-C14:0) (periplasm) (PLIPA1A140pp), EC 3.1.1.32
   H2O + 1,2-ditetradecanoyl-sn-glycerol 3-phosphate → 2-tetradecanoyl-sn-glycerol 3-phosphate + Tetradecanoate (n-C14:0)  (periplasm)
   Genes: pldA

170. Phospholipase A2 (phosphatidate, n-C14:0) (periplasm) (PLIPA2A140pp), EC 3.1.1.4
   H2O + 1,2-ditetradecanoyl-sn-glycerol 3-phosphate → 1-tetradecanoyl-sn-glycerol 3-phosphate + H+ + Tetradecanoate (n-C14:0)  (periplasm)
   Genes: pldA

171. Lysophospholipase L1 (2-acylglycerophosphotidate, n-C14:0) (periplasm) (LPLIPAL1A140pp), EC 3.1.1.5
   1-tetradecanoyl-sn-glycerol 3-phosphate + H2O → Glycerol 3-phosphate + H+ + Tetradecanoate (n-C14:0)  (periplasm)
   Genes: tesA

172. Phospholipase A1 (phosphatidylglycerol, n-C14:0) (periplasm) (PLIPA1G140pp)
   H2O + Phosphatidylglycerol (ditetradecanoyl, n-C14:0) → 2-Acyl-sn-glycero-3-phosphoglycerol (n-C14:0) + H+ + Tetradecanoate (n-C14:0)  (periplasm)
   Genes: pldA

173. Phospholipase A2 (phosphatidylglycerol, n-C14:0) (periplasm) (PLIPA2G140pp)
   H2O + Phosphatidylglycerol (ditetradecanoyl, n-C14:0) → 1-Acyl-sn-glycero-3-phosphoglycerol (n-C14:0) + H+ + Tetradecanoate (n-C14:0)  (periplasm)
   Genes: pldA

174. Lysophospholipase L1 (2-acylglycerophosphoglycerol, n-C14:0) (periplasm) (LPLIPAL1G140pp)
   1-Acyl-sn-glycero-3-phosphoglycerol (n-C14:0) + H2O → Glycerophosphoglycerol + H+ + Tetradecanoate (n-C14:0)  (periplasm)
   Genes: tesA

175. Cardiolipin synthase (periplasmic, n-C14:1) (CLPNS141pp)
   2 Phosphatidylglycerol (ditetradec-7-enoyl, n-C14:1) ⇌ Cardiolipin (tetratetradec-7-enoyl, n-C14:1) + Glycerol  (periplasm)
   Genes: clsA or clsB

176. Cardiolipin hydrolase (periplasm, n-C14:1) (CLPNH141pp)
   Cardiolipin (tetratetradec-7-enoyl, n-C14:1) + H2O → H+ + 1,2-ditetradec-7-enoyl-sn-glycerol 3-phosphate + Phosphatidylglycerol (ditetradec-7-enoyl, n-C14:1)  (periplasm)

177. Phosphatidate phosphatase (periplasmic, n-C14:1) (PAPA141pp)
   H2O + 1,2-ditetradec-7-enoyl-sn-glycerol 3-phosphate → 1,2-Diacyl-sn-glycerol (ditetradec-7-enoyl, n-C14:1) + Phosphate  (periplasm)
   Genes: pgpB

178. Phospholipase A1 (phosphatidate, n-C14:1) (periplasm) (PLIPA1A141pp), EC 3.1.1.32
   H2O + 1,2-ditetradec-7-enoyl-sn-glycerol 3-phosphate → 2-tetradec-7-enoyl-sn-glycerol 3-phosphate + Tetradecenoate (n-C14:1)  (periplasm)
   Genes: pldA

179. Phospholipase A2 (phosphatidate, n-C14:1) (periplasm) (PLIPA2A141pp), EC 3.1.1.4
   H2O + 1,2-ditetradec-7-enoyl-sn-glycerol 3-phosphate → 1-tetradec-7-enoyl-sn-glycerol 3-phosphate + H+ + Tetradecenoate (n-C14:1)  (periplasm)
   Genes: pldA

180. Lysophospholipase L1 (2-acylglycerophosphotidate, n-C14:1) (periplasm) (LPLIPAL1A141pp), EC 3.1.1.5
   1-tetradec-7-enoyl-sn-glycerol 3-phosphate + H2O → Glycerol 3-phosphate + H+ + Tetradecenoate (n-C14:1)  (periplasm)
   Genes: tesA

181. Phospholipase A1 (phosphatidylglycerol, n-C14:1) (periplasm) (PLIPA1G141pp)
   H2O + Phosphatidylglycerol (ditetradec-7-enoyl, n-C14:1) → 2-Acyl-sn-glycero-3-phosphoglycerol (n-C14:1) + H+ + Tetradecenoate (n-C14:1)  (periplasm)
   Genes: pldA

182. Phospholipase A2 (phosphatidylglycerol, n-C14:1) (periplasm) (PLIPA2G141pp)
   H2O + Phosphatidylglycerol (ditetradec-7-enoyl, n-C14:1) → 1-Acyl-sn-glycero-3-phosphoglycerol (n-C14:1) + H+ + Tetradecenoate (n-C14:1)  (periplasm)
   Genes: pldA

183. Lysophospholipase L1 (2-acylglycerophosphoglycerol, n-C14:1) (periplasm) (LPLIPAL1G141pp)
   1-Acyl-sn-glycero-3-phosphoglycerol (n-C14:1) + H2O → Glycerophosphoglycerol + H+ + Tetradecenoate (n-C14:1)  (periplasm)
   Genes: tesA

184. Cardiolipin synthase (periplasmic, n-C16:0) (CLPNS160pp)
   2 Phosphatidylglycerol (dihexadecanoyl, n-C16:0) ⇌ Cardiolipin (tetrahexadecanoyl, n-C16:0) + Glycerol  (periplasm)
   Genes: clsB or clsA

185. Cardiolipin hydrolase (periplasm, n-C16:0) (CLPNH160pp)
   Cardiolipin (tetrahexadecanoyl, n-C16:0) + H2O → H+ + 1,2-dihexadecanoyl-sn-glycerol 3-phosphate + Phosphatidylglycerol (dihexadecanoyl, n-C16:0)  (periplasm)

186. Phosphatidate phosphatase (periplasmic, n-C16:0) (PAPA160pp), EC 3.1.3.4
   H2O + 1,2-dihexadecanoyl-sn-glycerol 3-phosphate → 1,2-Diacyl-sn-glycerol (dihexadecanoyl, n-C16:0) + Phosphate  (periplasm)
   Genes: pgpB

187. Phospholipase A1 (phosphatidate, n-C16:0) (periplasm) (PLIPA1A160pp), EC 3.1.1.32
   H2O + 1,2-dihexadecanoyl-sn-glycerol 3-phosphate → 2-hexadecanoyl-sn-glycerol 3-phosphate + Hexadecanoate (n-C16:0)  (periplasm)
   Genes: pldA

188. Phospholipase A2 (phosphatidate, n-C16:0) (periplasm) (PLIPA2A160pp), EC 3.1.1.4
   H2O + 1,2-dihexadecanoyl-sn-glycerol 3-phosphate → 1-hexadecanoyl-sn-glycerol 3-phosphate + H+ + Hexadecanoate (n-C16:0)  (periplasm)
   Genes: pldA

189. Lysophospholipase L1 (2-acylglycerophosphotidate, n-C16:0) (periplasm) (LPLIPAL1A160pp), EC 3.1.1.5
   1-hexadecanoyl-sn-glycerol 3-phosphate + H2O → Glycerol 3-phosphate + H+ + Hexadecanoate (n-C16:0)  (periplasm)
   Genes: tesA

190. Apolipoprotein N-acyltransferase (phosphatidylglycerol, periplasm) (ALPATG160pp)
   Applipoprotein + Phosphatidylglycerol (dihexadecanoyl, n-C16:0) → 2-Acyl-sn-glycero-3-phosphoglycerol (n-C16:0) + Lipoprotein  (periplasm)
   Genes: lpp and lnt

191. Phospholipase A1 (phosphatidylglycerol, n-C16:0) (periplasm) (PLIPA1G160pp)
   H2O + Phosphatidylglycerol (dihexadecanoyl, n-C16:0) → 2-Acyl-sn-glycero-3-phosphoglycerol (n-C16:0) + H+ + Hexadecanoate (n-C16:0)  (periplasm)
   Genes: pldA

192. Phospholipase A2 (phosphatidylglycerol, n-C16:0) (periplasm) (PLIPA2G160pp)
   H2O + Phosphatidylglycerol (dihexadecanoyl, n-C16:0) → 1-Acyl-sn-glycero-3-phosphoglycerol (n-C16:0) + H+ + Hexadecanoate (n-C16:0)  (periplasm)
   Genes: pldA

193. Lysophospholipase L1 (2-acylglycerophosphoglycerol, n-C16:0) (periplasm) (LPLIPAL1G160pp)
   1-Acyl-sn-glycero-3-phosphoglycerol (n-C16:0) + H2O → Glycerophosphoglycerol + H+ + Hexadecanoate (n-C16:0)  (periplasm)
   Genes: tesA

194. Cardiolipin synthase (periplasmic, n-C16:1) (CLPNS161pp)
   2 Phosphatidylglycerol (dihexadec-9-enoyl, n-C16:1) ⇌ Cardiolipin (tetrahexadec-9-enoyl, n-C16:1) + Glycerol  (periplasm)
   Genes: clsA or clsB

195. Cardiolipin hydrolase (periplasm, n-C16:1) (CLPNH161pp)
   Cardiolipin (tetrahexadec-9-enoyl, n-C16:1) + H2O → H+ + 1,2-dihexadec-9-enoyl-sn-glycerol 3-phosphate + Phosphatidylglycerol (dihexadec-9-enoyl, n-C16:1)  (periplasm)

196. Phosphatidate phosphatase (periplasmic, n-C16:1) (PAPA161pp)
   H2O + 1,2-dihexadec-9-enoyl-sn-glycerol 3-phosphate → 1,2-Diacyl-sn-glycerol (dihexadec-9-enoyl, n-C16:1) + Phosphate  (periplasm)
   Genes: pgpB

197. Phospholipase A1 (phosphatidate, n-C16:1) (periplasm) (PLIPA1A161pp)
   H2O + 1,2-dihexadec-9-enoyl-sn-glycerol 3-phosphate → 2-hexadec-9-enoyl-sn-glycerol 3-phosphate + Hexadecenoate (n-C16:1)  (periplasm)
   Genes: pldA

198. Phospholipase A2 (phosphatidate, n-C16:1) (periplasm) (PLIPA2A161pp)
   H2O + 1,2-dihexadec-9-enoyl-sn-glycerol 3-phosphate → 1-hexadec-9-enoyl-sn-glycerol 3-phosphate + H+ + Hexadecenoate (n-C16:1)  (periplasm)
   Genes: pldA

199. Lysophospholipase L1 (2-acylglycerophosphotidate, n-C16:1) (periplasm) (LPLIPAL1A161pp)
   1-hexadec-9-enoyl-sn-glycerol 3-phosphate + H2O → Glycerol 3-phosphate + H+ + Hexadecenoate (n-C16:1)  (periplasm)
   Genes: tesA

200. Phospholipase A1 (phosphatidylglycerol, n-C16:1) (periplasm) (PLIPA1G161pp)
   H2O + Phosphatidylglycerol (dihexadec-9-enoyl, n-C16:1) → 2-Acyl-sn-glycero-3-phosphoglycerol (n-C16:1) + H+ + Hexadecenoate (n-C16:1)  (periplasm)
   Genes: pldA

201. Phospholipase A2 (phosphatidylglycerol, n-C16:1) (periplasm) (PLIPA2G161pp)
   H2O + Phosphatidylglycerol (dihexadec-9-enoyl, n-C16:1) → 1-Acyl-sn-glycero-3-phosphoglycerol (n-C16:1) + H+ + Hexadecenoate (n-C16:1)  (periplasm)
   Genes: pldA

202. Lysophospholipase L1 (2-acylglycerophosphoglycerol, n-C16:1) (periplasm) (LPLIPAL1G161pp)
   1-Acyl-sn-glycero-3-phosphoglycerol (n-C16:1) + H2O → Glycerophosphoglycerol + H+ + Hexadecenoate (n-C16:1)  (periplasm)
   Genes: tesA

203. Cardiolipin synthase (periplasmic, n-C18:0) (CLPNS180pp)
   2 Phosphatidylglycerol (dioctadecanoyl, n-C18:0) ⇌ Cardiolipin (tetraoctadecanoyl, n-C18:0) + Glycerol  (periplasm)
   Genes: clsA or clsB

204. Cardiolipin hydrolase (periplasm, n-C18:0) (CLPNH180pp)
   Cardiolipin (tetraoctadecanoyl, n-C18:0) + H2O → H+ + 1,2-dioctadecanoyl-sn-glycerol 3-phosphate + Phosphatidylglycerol (dioctadecanoyl, n-C18:0)  (periplasm)

205. Phosphatidate phosphatase (periplasmic, n-C18:0) (PAPA180pp)
   H2O + 1,2-dioctadecanoyl-sn-glycerol 3-phosphate → 1,2-Diacyl-sn-glycerol (dioctadecanoyl, n-C18:0) + Phosphate  (periplasm)
   Genes: pgpB

206. Phospholipase A1 (phosphatidate, n-C18:0) (periplasm) (PLIPA1A180pp), EC 3.1.1.32
   H2O + 1,2-dioctadecanoyl-sn-glycerol 3-phosphate → 2-octadecanoyl-sn-glycerol 3-phosphate + Octadecanoate (n-C18:0)  (periplasm)
   Genes: pldA

207. Phospholipase A2 (phosphatidate, n-C18:0) (periplasm) (PLIPA2A180pp), EC 3.1.1.4
   H2O + 1,2-dioctadecanoyl-sn-glycerol 3-phosphate → 1-octadecanoyl-sn-glycerol 3-phosphate + H+ + Octadecanoate (n-C18:0)  (periplasm)
   Genes: pldA

208. Lysophospholipase L1 (2-acylglycerophosphotidate, n-C18:0) (periplasm) (LPLIPAL1A180pp), EC 3.1.1.5
   1-octadecanoyl-sn-glycerol 3-phosphate + H2O → Glycerol 3-phosphate + H+ + Octadecanoate (n-C18:0)  (periplasm)
   Genes: tesA

209. Phospholipase A1 (phosphatidylglycerol, n-C18:0) (periplasm) (PLIPA1G180pp)
   H2O + Phosphatidylglycerol (dioctadecanoyl, n-C18:0) → 2-Acyl-sn-glycero-3-phosphoglycerol (n-C18:0) + H+ + Octadecanoate (n-C18:0)  (periplasm)
   Genes: pldA

210. Phospholipase A2 (phosphatidylglycerol, n-C18:0) (periplasm) (PLIPA2G180pp)
   H2O + Phosphatidylglycerol (dioctadecanoyl, n-C18:0) → 1-Acyl-sn-glycero-3-phosphoglycerol (n-C18:0) + H+ + Octadecanoate (n-C18:0)  (periplasm)
   Genes: pldA

211. Lysophospholipase L1 (2-acylglycerophosphoglycerol, n-C18:0) (periplasm) (LPLIPAL1G180pp)
   1-Acyl-sn-glycero-3-phosphoglycerol (n-C18:0) + H2O → Glycerophosphoglycerol + H+ + Octadecanoate (n-C18:0)  (periplasm)
   Genes: tesA

212. Cardiolipin synthase (periplasmic, n-C18:1) (CLPNS181pp)
   2 Phosphatidylglycerol (dioctadec-11-enoyl, n-C18:1) ⇌ Cardiolipin (tetraoctadec-11-enoyl, n-C18:1) + Glycerol  (periplasm)
   Genes: clsA or clsB

213. Cardiolipin hydrolase (periplasm, n-C18:1) (CLPNH181pp)
   Cardiolipin (tetraoctadec-11-enoyl, n-C18:1) + H2O → H+ + 1,2-dioctadec-11-enoyl-sn-glycerol 3-phosphate + Phosphatidylglycerol (dioctadec-11-enoyl, n-C18:1)  (periplasm)

214. Phosphatidate phosphatase (periplasmic, n-C18:1) (PAPA181pp)
   H2O + 1,2-dioctadec-11-enoyl-sn-glycerol 3-phosphate → 1,2-Diacyl-sn-glycerol (dioctadec-11-enoyl, n-C18:1) + Phosphate  (periplasm)
   Genes: pgpB

215. Phospholipase A1 (phosphatidate, n-C18:1) (periplasm) (PLIPA1A181pp)
   H2O + 1,2-dioctadec-11-enoyl-sn-glycerol 3-phosphate → 2-octadec-11-enoyl-sn-glycerol 3-phosphate + Octadecenoate (n-C18:1)  (periplasm)
   Genes: pldA

216. Phospholipase A2 (phosphatidate, n-C18:1) (periplasm) (PLIPA2A181pp)
   H2O + 1,2-dioctadec-11-enoyl-sn-glycerol 3-phosphate → 1-octadec-11-enoyl-sn-glycerol 3-phosphate + H+ + Octadecenoate (n-C18:1)  (periplasm)
   Genes: pldA

217. Lysophospholipase L1 (2-acylglycerophosphotidate, n-C18:1) (periplasm) (LPLIPAL1A181pp)
   1-octadec-11-enoyl-sn-glycerol 3-phosphate + H2O → Glycerol 3-phosphate + H+ + Octadecenoate (n-C18:1)  (periplasm)
   Genes: tesA

218. Phospholipase A1 (phosphatidylglycerol, n-C18:1) (periplasm) (PLIPA1G181pp)
   H2O + Phosphatidylglycerol (dioctadec-11-enoyl, n-C18:1) → 2-Acyl-sn-glycero-3-phosphoglycerol (n-C18:1) + H+ + Octadecenoate (n-C18:1)  (periplasm)
   Genes: pldA

219. Phospholipase A2 (phosphatidylglycerol, n-C18:1) (periplasm) (PLIPA2G181pp)
   H2O + Phosphatidylglycerol (dioctadec-11-enoyl, n-C18:1) → 1-Acyl-sn-glycero-3-phosphoglycerol (n-C18:1) + H+ + Octadecenoate (n-C18:1)  (periplasm)
   Genes: pldA

220. Lysophospholipase L1 (2-acylglycerophosphoglycerol, n-C18:1) (periplasm) (LPLIPAL1G181pp)
   1-Acyl-sn-glycero-3-phosphoglycerol (n-C18:1) + H2O → Glycerophosphoglycerol + H+ + Octadecenoate (n-C18:1)  (periplasm)
   Genes: tesA

221. Phosphatidylglycerol phosphate phosphatase (periplasm, n-C14:0) (PGPP140pp)
   H2O + Phosphatidylglycerophosphate (ditetradecanoyl, n-C14:0) → Phosphatidylglycerol (ditetradecanoyl, n-C14:0) + Phosphate  (periplasm)
   Genes: pgpA or pgpB

222. Phosphatidylglycerol phosphate phosphatase (periplasm, n-C14:1) (PGPP141pp)
   H2O + Phosphatidylglycerophosphate (ditetradec-7-enoyl, n-C14:1) → Phosphatidylglycerol (ditetradec-7-enoyl, n-C14:1) + Phosphate  (periplasm)
   Genes: pgpA or pgpB

223. Phosphatidylglycerol phosphate phosphatase (periplasm, n-C16:0) (PGPP160pp), EC 3.1.3.27
   H2O + Phosphatidylglycerophosphate (dihexadecanoyl, n-C16:0) → Phosphatidylglycerol (dihexadecanoyl, n-C16:0) + Phosphate  (periplasm)
   Genes: pgpA or pgpB

224. Phosphatidylglycerol phosphate phosphatase (periplasm, n-C16:1) (PGPP161pp), EC 3.1.3.27
   H2O + Phosphatidylglycerophosphate (dihexadec-9-enoyl, n-C16:1) → Phosphatidylglycerol (dihexadec-9-enoyl, n-C16:1) + Phosphate  (periplasm)
   Genes: pgpA or pgpB

225. Phosphatidylglycerol phosphate phosphatase (periplasm, n-C18:0) (PGPP180pp), EC 3.1.3.27
   H2O + Phosphatidylglycerophosphate (dioctadecanoyl, n-C18:0) → Phosphatidylglycerol (dioctadecanoyl, n-C18:0) + Phosphate  (periplasm)
   Genes: pgpA or pgpB

226. Phosphatidylglycerol phosphate phosphatase (periplasm, n-C18:1) (PGPP181pp), EC 3.1.3.27
   H2O + Phosphatidylglycerophosphate (dioctadec-11-enoyl, n-C18:1) → Phosphatidylglycerol (dioctadec-11-enoyl, n-C18:1) + Phosphate  (periplasm)
   Genes: pgpA or pgpB

227. Phospholipase A1 (phosphatidylethanolamine, n-C12:0) (periplasm) (PLIPA1E120pp)
   H2O + Phosphatidylethanolamine (didodecanoyl, n-C12:0) → 2-Acyl-sn-glycero-3-phosphoethanolamine (n-C12:0) + Dodecanoate (n-C12:0) + H+  (periplasm)
   Genes: pldA

228. Phospholipase A1 (phosphatidylethanolamine, n-C14:0) (periplasm) (PLIPA1E140pp)
   H2O + Phosphatidylethanolamine (ditetradecanoyl, n-C14:0) → 2-Acyl-sn-glycero-3-phosphoethanolamine (n-C14:0) + H+ + Tetradecanoate (n-C14:0)  (periplasm)
   Genes: pldA

229. Phospholipase A1 (phosphatidylethanolamine, n-C14:1) (periplasm) (PLIPA1E141pp)
   H2O + Phosphatidylethanolamine (ditetradec-7-enoyl, n-C14:1) → 2-Acyl-sn-glycero-3-phosphoethanolamine (n-C14:1) + H+ + Tetradecenoate (n-C14:1)  (periplasm)
   Genes: pldA

230. Phospholipase A1 (phosphatidylethanolamine, n-C16:0) (periplasm) (PLIPA1E160pp), EC 3.1.1.32
   H2O + Phosphatidylethanolamine (dihexadecanoyl, n-C16:0) → 2-Acyl-sn-glycero-3-phosphoethanolamine (n-C16:0) + H+ + Hexadecanoate (n-C16:0)  (periplasm)
   Genes: pldA

231. Phospholipase A1 (phosphatidylethanolamine, n-C16:1) (periplasm) (PLIPA1E161pp)
   H2O + Phosphatidylethanolamine (dihexadec-9enoyl, n-C16:1) → 2-Acyl-sn-glycero-3-phosphoethanolamine (n-C16:1) + H+ + Hexadecenoate (n-C16:1)  (periplasm)
   Genes: pldA

232. Phospholipase A1 (phosphatidylethanolamine, n-C18:0) (periplasm) (PLIPA1E180pp), EC 3.1.1.32
   H2O + Phosphatidylethanolamine (dioctadecanoyl, n-C18:0) → 2-Acyl-sn-glycero-3-phosphoethanolamine (n-C18:0) + H+ + Octadecanoate (n-C18:0)  (periplasm)
   Genes: pldA

233. Phospholipase A1 (phosphatidylethanolamine, n-C18:1) (periplasm) (PLIPA1E181pp)
   H2O + Phosphatidylethanolamine (dioctadec-11-enoyl, n-C18:1) → 2-Acyl-sn-glycero-3-phosphoethanolamine (n-C18:1) + H+ + Octadecenoate (n-C18:1)  (periplasm)
   Genes: pldA

234. Phospholipase A2 (phosphatidylethanolamine, n-C12:0) (periplasm) (PLIPA2E120pp)
   H2O + Phosphatidylethanolamine (didodecanoyl, n-C12:0) → 1-Acyl-sn-glycero-3-phosphoethanolamine (n-C12:0) + Dodecanoate (n-C12:0) + H+  (periplasm)
   Genes: pldA

235. Lysophospholipase L1 (2-acylglycerophosphoethanolamine, n-C12:0) (periplasm) (LPLIPAL1E120pp)
   1-Acyl-sn-glycero-3-phosphoethanolamine (n-C12:0) + H2O → Dodecanoate (n-C12:0) + Sn-Glycero-3-phosphoethanolamine + H+  (periplasm)
   Genes: tesA

236. Glycerophosphodiester phosphodiesterase (Glycerophosphoethanolamine) (GPDDA2pp), EC 3.1.4.2, 3.1.4.46
   Sn-Glycero-3-phosphoethanolamine + H2O → Ethanolamine + Glycerol 3-phosphate + H+  (periplasm)
   Genes: glpQ

237. Phospholipase A2 (phosphatidylethanolamine, n-C14:0) (periplasm) (PLIPA2E140pp)
   H2O + Phosphatidylethanolamine (ditetradecanoyl, n-C14:0) → 1-Acyl-sn-glycero-3-phosphoethanolamine (n-C14:0) + H+ + Tetradecanoate (n-C14:0)  (periplasm)
   Genes: pldA

238. Lysophospholipase L1 (2-acylglycerophosphoethanolamine, n-C14:0) (periplasm) (LPLIPAL1E140pp)
   1-Acyl-sn-glycero-3-phosphoethanolamine (n-C14:0) + H2O → Sn-Glycero-3-phosphoethanolamine + H+ + Tetradecanoate (n-C14:0)  (periplasm)
   Genes: tesA

239. Phospholipase A2 (phosphatidylethanolamine, n-C14:1) (periplasm) (PLIPA2E141pp)
   H2O + Phosphatidylethanolamine (ditetradec-7-enoyl, n-C14:1) → 1-Acyl-sn-glycero-3-phosphoethanolamine (n-C14:1) + H+ + Tetradecenoate (n-C14:1)  (periplasm)
   Genes: pldA

240. Lysophospholipase L1 (2-acylglycerophosphoethanolamine, n-C14:1) (periplasm) (LPLIPAL1E141pp)
   1-Acyl-sn-glycero-3-phosphoethanolamine (n-C14:1) + H2O → Sn-Glycero-3-phosphoethanolamine + H+ + Tetradecenoate (n-C14:1)  (periplasm)
   Genes: tesA

241. Phospholipase A2 (phosphatidylethanolamine, n-C16:0) (periplasm) (PLIPA2E160pp)
   H2O + Phosphatidylethanolamine (dihexadecanoyl, n-C16:0) → 1-Acyl-sn-glycero-3-phosphoethanolamine (n-C16:0) + H+ + Hexadecanoate (n-C16:0)  (periplasm)
   Genes: pldA

242. Lysophospholipase L1 (2-acylglycerophosphoethanolamine, n-C16:0) (periplasm) (LPLIPAL1E160pp)
   1-Acyl-sn-glycero-3-phosphoethanolamine (n-C16:0) + H2O → Sn-Glycero-3-phosphoethanolamine + H+ + Hexadecanoate (n-C16:0)  (periplasm)
   Genes: tesA

243. Phospholipase A2 (phosphatidylethanolamine, n-C16:1) (periplasm) (PLIPA2E161pp)
   H2O + Phosphatidylethanolamine (dihexadec-9enoyl, n-C16:1) → 1-Acyl-sn-glycero-3-phosphoethanolamine (n-C16:1) + H+ + Hexadecenoate (n-C16:1)  (periplasm)
   Genes: pldA

244. Lysophospholipase L1 (2-acylglycerophosphoethanolamine, n-C16:1) (periplasm) (LPLIPAL1E161pp)
   1-Acyl-sn-glycero-3-phosphoethanolamine (n-C16:1) + H2O → Sn-Glycero-3-phosphoethanolamine + H+ + Hexadecenoate (n-C16:1)  (periplasm)
   Genes: tesA

245. Phospholipase A2 (phosphatidylethanolamine, n-C18:0) (periplasm) (PLIPA2E180pp)
   H2O + Phosphatidylethanolamine (dioctadecanoyl, n-C18:0) → 1-Acyl-sn-glycero-3-phosphoethanolamine (n-C18:0) + H+ + Octadecanoate (n-C18:0)  (periplasm)
   Genes: pldA

246. Lysophospholipase L1 (2-acylglycerophosphoethanolamine, n-C18:0) (periplasm) (LPLIPAL1E180pp)
   1-Acyl-sn-glycero-3-phosphoethanolamine (n-C18:0) + H2O → Sn-Glycero-3-phosphoethanolamine + H+ + Octadecanoate (n-C18:0)  (periplasm)
   Genes: tesA

247. Phospholipase A2 (phosphatidylethanolamine, n-C18:1) (periplasm) (PLIPA2E181pp)
   H2O + Phosphatidylethanolamine (dioctadec-11-enoyl, n-C18:1) → 1-Acyl-sn-glycero-3-phosphoethanolamine (n-C18:1) + H+ + Octadecenoate (n-C18:1)  (periplasm)
   Genes: pldA

248. Lysophospholipase L1 (2-acylglycerophosphoethanolamine, n-C18:1) (periplasm) (LPLIPAL1E181pp)
   1-Acyl-sn-glycero-3-phosphoethanolamine (n-C18:1) + H2O → Sn-Glycero-3-phosphoethanolamine + H+ + Octadecenoate (n-C18:1)  (periplasm)
   Genes: tesA